One subsystem of HepG2 (SysBioChalmers/EnzymeConstrained_humanModels), a genome-scale metabolic model of an organism or community that the file does not name: 179 reactions and 4 genes.

reaction | equation | compartment | EC | gene rule | PMID
HMR_3537 | cholesterol-ester pool => 0.0001 cholesterol-ester-10,13,16,19-docosa + 0.0001 cholesterol-ester-10,13,16-docosa + 0.0001 cholesterol-ester-10-hepta + 0.0001 cholesterol-ester-11,14,17-eico + 0.0001 cholesterol-ester-11,14-eicosa + 0.0001 cholesterol-ester-11-docose + 0.0001 cholesterol-ester-11-eico + 0.0001 cholesterol-ester-12,15,18,21-tetracosa + 0.0001 cholesterol-ester-13,16,19-doco + 0.0001 cholesterol-ester-13,16-docosa + 0.0001 cholesterol-ester-13-docose + 0.0001 cholesterol-ester-13-eicose + 0.0001 cholesterol-ester-13-octade + 0.0001 cholesterol-ester-15-tetra + 0.0041 cholesterol-ester-4,7,10,13,16,19-doco + 0.0001 cholesterol-ester-4,7,10,13,16-docosa + 0.0071 cholesterol-ester-5,8,11,14,17-eico + 0.0001 cholesterol-ester-5,8,11-eico + 0.0001 cholesterol-ester-5-tetra + 0.0001 cholesterol-ester-6,9,12,15,18,21-tetra + 0.0001 cholesterol-ester-6,9,12,15,18-tetraco + 0.0001 cholesterol-ester-6,9,12,15-octa + 0.0001 cholesterol-ester-6,9-octa + 0.0001 cholesterol-ester-7,10,13,16,19-docosa + 0.0001 cholesterol-ester-7,10,13,16-docosa + 0.0406 cholesterol-ester-7-hexa + 0.0001 cholesterol-ester-7-octade + 0.0001 cholesterol-ester-7-tetrade + 0.0001 cholesterol-ester-8,11,14,17-eico + 0.0001 cholesterol-ester-8,11-eico + 0.0001 cholesterol-ester-9,12,15,18,21-tetra + 0.0001 cholesterol-ester-9,12,15,18-tetraco + 0.0001 cholesterol-ester-9-eicose + 0.0001 cholesterol-ester-9-heptade + 0.0001 cholesterol-ester-9-octa + 0.0001 cholesterol-ester-9-tetrade + 0.0518 cholesterol-ester-arach + 0.0001 cholesterol-ester-cis-vac + 0.005 cholesterol-ester-dihomo-gamma + 0.0001 cholesterol-ester-docosa + 0.0001 cholesterol-ester-eico + 0.0001 cholesterol-ester-gamma-lin + 0.0001 cholesterol-ester-heneico + 0.0001 cholesterol-ester-hepta + 0.0001 cholesterol-ester-hexacosa + 0.0001 cholesterol-ester-hexecose + 0.0001 cholesterol-ester-laur + 0.5254 cholesterol-ester-lin + 0.0061 cholesterol-ester-linolen + 0.0081 cholesterol-ester-myrist + 0.0001 cholesterol-ester-nanode + 0.1958 cholesterol-ester-ol + 0.138 cholesterol-ester-palm + 0.0001 cholesterol-ester-palmn + 0.0001 cholesterol-ester-penta + 0.0132 cholesterol-ester-stea + 0.0001 cholesterol-ester-tetraco + 0.0001 cholesterol-ester-trico + 0.0001 cholesterol-ester-tridec | lysosome | - | - | -
HMR_3584 | cholesterol-ester-10,13,16,19-docosa + H2O => 10,13,16,19-docosatetraenoic acid + cholesterol | lysosome | 3.1.1.13 | LIPA or CEL | -
HMR_3596 | cholesterol-ester-10,13,16-docosa + H2O => 10,13,16-docosatriynoic acid + cholesterol | lysosome | 3.1.1.13 | LIPA or CEL | -
HMR_3549 | cholesterol-ester-10-hepta + H2O => (10Z)-heptadecenoic acid + cholesterol | lysosome | 3.1.1.13 | LIPA or CEL | -
HMR_3582 | cholesterol-ester-11,14,17-eico + H2O => (11Z,14Z,17Z)-eicosatrienoic acid + cholesterol | lysosome | 3.1.1.13 | LIPA or CEL | -
HMR_3594 | cholesterol-ester-11,14-eicosa + H2O => (11Z,14Z)-eicosadienoic acid + cholesterol | lysosome | 3.1.1.13 | LIPA or CEL | -
HMR_3568 | cholesterol-ester-11-docose + H2O => cholesterol + cis-cetoleic acid | lysosome | 3.1.1.13 | LIPA or CEL | -
HMR_3561 | cholesterol-ester-11-eico + H2O => cholesterol + cis-gondoic acid | lysosome | 3.1.1.13 | LIPA or CEL | -
HMR_3585 | cholesterol-ester-12,15,18,21-tetracosa + H2O => 12,15,18,21-tetracosatetraenoic acid + cholesterol | lysosome | 3.1.1.13 | LIPA or CEL | -
HMR_3583 | cholesterol-ester-13,16,19-doco + H2O => 13,16,19-docosatrienoic acid + cholesterol | lysosome | 3.1.1.13 | LIPA or CEL | -
HMR_3595 | cholesterol-ester-13,16-docosa + H2O => (13Z,16Z)-docosadienoic acid + cholesterol | lysosome | 3.1.1.13 | LIPA or CEL | -
HMR_3567 | cholesterol-ester-13-docose + H2O => cholesterol + cis-erucic acid | lysosome | 3.1.1.13 | LIPA or CEL | -
HMR_3560 | cholesterol-ester-13-eicose + H2O => (13Z)-eicosenoic acid + cholesterol | lysosome | 3.1.1.13 | LIPA or CEL | -
HMR_3553 | cholesterol-ester-13-octade + H2O => (13Z)-octadecenoic acid + cholesterol | lysosome | 3.1.1.13 | LIPA or CEL | -
HMR_3571 | cholesterol-ester-15-tetra + H2O => cholesterol + nervonic acid | lysosome | 3.1.1.13 | LIPA or CEL | -
HMR_3581 | cholesterol-ester-4,7,10,13,16,19-doco + H2O => cholesterol + DHA | lysosome | 3.1.1.13 | LIPA or CEL | -
HMR_3593 | cholesterol-ester-4,7,10,13,16-docosa + H2O => (4Z,7Z,10Z,13Z,16Z)-DPA + cholesterol | lysosome | 3.1.1.13 | LIPA or CEL | -
HMR_3577 | cholesterol-ester-5,8,11,14,17-eico + H2O => cholesterol + EPA | lysosome | 3.1.1.13 | LIPA or CEL | -
HMR_3564 | cholesterol-ester-5,8,11-eico + H2O => cholesterol + mead acid | lysosome | 3.1.1.13 | LIPA or CEL | -
HMR_3543 | cholesterol-ester-5-tetra + H2O => cholesterol + physeteric acid | lysosome | 3.1.1.13 | LIPA or CEL | -
HMR_3580 | cholesterol-ester-6,9,12,15,18,21-tetra + H2O => (6Z,9Z,12Z,15Z,18Z,21Z)-THA + cholesterol | lysosome | 3.1.1.13 | LIPA or CEL | -
HMR_3592 | cholesterol-ester-6,9,12,15,18-tetraco + H2O => (6Z,9Z,12Z,15Z,18Z)-TPA + cholesterol | lysosome | 3.1.1.13 | LIPA or CEL | -
HMR_3575 | cholesterol-ester-6,9,12,15-octa + H2O => cholesterol + stearidonic acid | lysosome | 3.1.1.13 | LIPA or CEL | -
HMR_3557 | cholesterol-ester-6,9-octa + H2O => (6Z,9Z)-octadecadienoic acid + cholesterol | lysosome | 3.1.1.13 | LIPA or CEL | -
HMR_3578 | cholesterol-ester-7,10,13,16,19-docosa + H2O => cholesterol + DPA | lysosome | 3.1.1.13 | LIPA or CEL | -
HMR_3590 | cholesterol-ester-7,10,13,16-docosa + H2O => adrenic acid + cholesterol | lysosome | 3.1.1.13 | LIPA or CEL | -
HMR_3546 | cholesterol-ester-7-hexa + H2O => 7-palmitoleic acid + cholesterol | lysosome | 3.1.1.13 | LIPA or CEL | -
HMR_3556 | cholesterol-ester-7-octade + H2O => (7Z)-octadecenoic acid + cholesterol | lysosome | 3.1.1.13 | LIPA or CEL | -
HMR_3542 | cholesterol-ester-7-tetrade + H2O => (7Z)-tetradecenoic acid + cholesterol | lysosome | 3.1.1.13 | LIPA or CEL | -
HMR_3576 | cholesterol-ester-8,11,14,17-eico + H2O => cholesterol + omega-3-arachidonic acid | lysosome | 3.1.1.13 | LIPA or CEL | -
HMR_3563 | cholesterol-ester-8,11-eico + H2O => 8,11-eicosadienoic acid + cholesterol | lysosome | 3.1.1.13 | LIPA or CEL | -
HMR_3579 | cholesterol-ester-9,12,15,18,21-tetra + H2O => (9Z,12Z,15Z,18Z,21Z)-TPA + cholesterol | lysosome | 3.1.1.13 | LIPA or CEL | -
HMR_3591 | cholesterol-ester-9,12,15,18-tetraco + H2O => (9Z,12Z,15Z,18Z)-TTA + cholesterol | lysosome | 3.1.1.13 | LIPA or CEL | -
HMR_3562 | cholesterol-ester-9-eicose + H2O => 9-eicosenoic acid + cholesterol | lysosome | 3.1.1.13 | LIPA or CEL | -
HMR_3550 | cholesterol-ester-9-heptade + H2O => 9-heptadecylenic acid + cholesterol | lysosome | 3.1.1.13 | LIPA or CEL | -
HMR_3555 | cholesterol-ester-9-octa + H2O => cholesterol + elaidate | lysosome | 3.1.1.13 | LIPA or CEL | -
HMR_3541 | cholesterol-ester-9-tetrade + H2O => (9E)-tetradecenoic acid + cholesterol | lysosome | 3.1.1.13 | LIPA or CEL | -
HMR_3589 | cholesterol-ester-arach + H2O => arachidonate + cholesterol | lysosome | 3.1.1.13 | LIPA or CEL | -
HMR_3554 | cholesterol-ester-cis-vac + H2O => cholesterol + cis-vaccenic acid | lysosome | 3.1.1.13 | LIPA or CEL | -
HMR_3588 | cholesterol-ester-dihomo-gamma + H2O => cholesterol + dihomo-gamma-linolenate | lysosome | 3.1.1.13 | LIPA or CEL | -
HMR_3566 | cholesterol-ester-docosa + H2O => behenic acid + cholesterol | lysosome | 3.1.1.13 | LIPA or CEL | -
HMR_3559 | cholesterol-ester-eico + H2O => cholesterol + eicosanoate | lysosome | 3.1.1.13 | LIPA or CEL | -
HMR_3587 | cholesterol-ester-gamma-lin + H2O => cholesterol + gamma-linolenate | lysosome | 3.1.1.13 | LIPA or CEL | -
HMR_3565 | cholesterol-ester-heneico + H2O => cholesterol + henicosanoic acid | lysosome | 3.1.1.13 | LIPA or CEL | -
HMR_3548 | cholesterol-ester-hepta + H2O => cholesterol + margaric acid | lysosome | 3.1.1.13 | LIPA or CEL | -
HMR_3572 | cholesterol-ester-hexacosa + H2O => cerotic acid + cholesterol | lysosome | 3.1.1.13 | LIPA or CEL | -
HMR_3573 | cholesterol-ester-hexecose + H2O => cholesterol + ximenic acid | lysosome | 3.1.1.13 | LIPA or CEL | -
HMR_3538 | cholesterol-ester-laur + H2O => cholesterol + lauric acid | lysosome | 3.1.1.13 | LIPA or CEL | -
HMR_3586 | cholesterol-ester-lin + H2O => cholesterol + linoleate | lysosome | 3.1.1.13 | LIPA or CEL | -
HMR_3574 | cholesterol-ester-linolen + H2O => cholesterol + linolenate | lysosome | 3.1.1.13 | LIPA or CEL | -
HMR_3540 | cholesterol-ester-myrist + H2O => cholesterol + myristic acid | lysosome | 3.1.1.13 | LIPA or CEL | -
HMR_3622 | cholesterol-ester pool <=> 0.0001 cholesterol-ester-10,13,16,19-docosa + 0.0001 cholesterol-ester-10,13,16-docosa + 0.0001 cholesterol-ester-10-hepta + 0.0001 cholesterol-ester-11,14,17-eico + 0.0001 cholesterol-ester-11,14-eicosa + 0.0001 cholesterol-ester-11-docose + 0.0001 cholesterol-ester-11-eico + 0.0001 cholesterol-ester-12,15,18,21-tetracosa + 0.0001 cholesterol-ester-13,16,19-doco + 0.0001 cholesterol-ester-13,16-docosa + 0.0001 cholesterol-ester-13-docose + 0.0001 cholesterol-ester-13-eicose + 0.0001 cholesterol-ester-13-octade + 0.0001 cholesterol-ester-15-tetra + 0.0041 cholesterol-ester-4,7,10,13,16,19-doco + 0.0001 cholesterol-ester-4,7,10,13,16-docosa + 0.0071 cholesterol-ester-5,8,11,14,17-eico + 0.0001 cholesterol-ester-5,8,11-eico + 0.0001 cholesterol-ester-5-tetra + 0.0001 cholesterol-ester-6,9,12,15,18,21-tetra + 0.0001 cholesterol-ester-6,9,12,15,18-tetraco + 0.0001 cholesterol-ester-6,9,12,15-octa + 0.0001 cholesterol-ester-6,9-octa + 0.0001 cholesterol-ester-7,10,13,16,19-docosa + 0.0001 cholesterol-ester-7,10,13,16-docosa + 0.0406 cholesterol-ester-7-hexa + 0.0001 cholesterol-ester-7-octade + 0.0001 cholesterol-ester-7-tetrade + 0.0001 cholesterol-ester-8,11,14,17-eico + 0.0001 cholesterol-ester-8,11-eico + 0.0001 cholesterol-ester-9,12,15,18,21-tetra + 0.0001 cholesterol-ester-9,12,15,18-tetraco + 0.0001 cholesterol-ester-9-eicose + 0.0001 cholesterol-ester-9-heptade + 0.0001 cholesterol-ester-9-octa + 0.0001 cholesterol-ester-9-tetrade + 0.0518 cholesterol-ester-arach + 0.0001 cholesterol-ester-cis-vac + 0.005 cholesterol-ester-dihomo-gamma + 0.0001 cholesterol-ester-docosa + 0.0001 cholesterol-ester-eico + 0.0001 cholesterol-ester-gamma-lin + 0.0001 cholesterol-ester-heneico + 0.0001 cholesterol-ester-hepta + 0.0001 cholesterol-ester-hexacosa + 0.0001 cholesterol-ester-hexecose + 0.0001 cholesterol-ester-laur + 0.5254 cholesterol-ester-lin + 0.0061 cholesterol-ester-linolen + 0.0081 cholesterol-ester-myrist + 0.0001 cholesterol-ester-nanode + 0.1958 cholesterol-ester-ol + 0.138 cholesterol-ester-palm + 0.0001 cholesterol-ester-palmn + 0.0001 cholesterol-ester-penta + 0.0132 cholesterol-ester-stea + 0.0001 cholesterol-ester-tetraco + 0.0001 cholesterol-ester-trico + 0.0001 cholesterol-ester-tridec | endoplasmic reticulum | - | - | -
HMR_3730 | cholesterol-ester-10,13,16,19-docosa + H2O => 10,13,16,19-docosatetraenoic acid + cholesterol | endoplasmic reticulum | 3.1.1.13 | LIPA or CEL | -
Acyl Coenzyme A:Cholesterol O-Acyltransferase | cholesterol + lauroyl-CoA => cholesterol-ester-laur + CoA | endoplasmic reticulum | 2.3.1.26 | SOAT1 or SOAT2 | -
Steryl-Ester Acylhydrolase | cholesterol-ester-laur + H2O => cholesterol + lauric acid | endoplasmic reticulum | 3.1.1.13 | LIPA or CEL | -
Acyl Coenzyme A:Cholesterol O-Acyltransferase | cholesterol + tridecanoyl-CoA => cholesterol-ester-tridec + CoA | endoplasmic reticulum | 2.3.1.26 | SOAT1 or SOAT2 | -
Steryl-Ester Acylhydrolase | cholesterol-ester-tridec + H2O => cholesterol + tridecylic acid | endoplasmic reticulum | 3.1.1.13 | LIPA or CEL | -
Acyl Coenzyme A:Cholesterol O-Acyltransferase | cholesterol + myristoyl-CoA => cholesterol-ester-myrist + CoA | endoplasmic reticulum | 2.3.1.26 | SOAT1 or SOAT2 | -
Steryl-Ester Acylhydrolase | cholesterol-ester-myrist + H2O => cholesterol + myristic acid | endoplasmic reticulum | 3.1.1.13 | LIPA or CEL | -
Acyl Coenzyme A:Cholesterol O-Acyltransferase | (9E)-tetradecenoyl-CoA + cholesterol => cholesterol-ester-9-tetrade + CoA | endoplasmic reticulum | 2.3.1.26 | SOAT1 or SOAT2 | -
Steryl-Ester Acylhydrolase | cholesterol-ester-9-tetrade + H2O => (9E)-tetradecenoic acid + cholesterol | endoplasmic reticulum | 3.1.1.13 | LIPA or CEL | -
Acyl Coenzyme A:Cholesterol O-Acyltransferase | (7Z)-tetradecenoyl-CoA + cholesterol => cholesterol-ester-7-tetrade + CoA | endoplasmic reticulum | 2.3.1.26 | SOAT1 or SOAT2 | -
Steryl-Ester Acylhydrolase | cholesterol-ester-7-tetrade + H2O => (7Z)-tetradecenoic acid + cholesterol | endoplasmic reticulum | 3.1.1.13 | LIPA or CEL | -
Acyl Coenzyme A:Cholesterol O-Acyltransferase | 5-tetradecenoyl-CoA + cholesterol => cholesterol-ester-5-tetra + CoA | endoplasmic reticulum | 2.3.1.26 | SOAT1 or SOAT2 | -
Steryl-Ester Acylhydrolase | cholesterol-ester-5-tetra + H2O => cholesterol + physeteric acid | endoplasmic reticulum | 3.1.1.13 | LIPA or CEL | -
Acyl Coenzyme A:Cholesterol O-Acyltransferase | cholesterol + pentadecanoyl-CoA => cholesterol-ester-penta + CoA | endoplasmic reticulum | 2.3.1.26 | SOAT1 or SOAT2 | -
Steryl-Ester Acylhydrolase | cholesterol-ester-penta + H2O => cholesterol + pentadecylic acid | endoplasmic reticulum | 3.1.1.13 | LIPA or CEL | -
HMR_3632 | cholesterol + palmitoyl-CoA => cholesterol-ester-palm + CoA | endoplasmic reticulum | 2.3.1.26 | SOAT1 or SOAT2 | -
HMR_3691 | cholesterol-ester-palm + H2O => cholesterol + palmitate | endoplasmic reticulum | 3.1.1.13 | LIPA or CEL | -
Acyl Coenzyme A:Cholesterol O-Acyltransferase | 7-hexadecenoyl-CoA + cholesterol => cholesterol-ester-7-hexa + CoA | endoplasmic reticulum | 2.3.1.26 | SOAT1 or SOAT2 | -
Steryl-Ester Acylhydrolase | cholesterol-ester-7-hexa + H2O => 7-palmitoleic acid + cholesterol | endoplasmic reticulum | 3.1.1.13 | LIPA or CEL | -
HMR_3634 | cholesterol + palmitoleoyl-CoA => cholesterol-ester-palmn + CoA | endoplasmic reticulum | 2.3.1.26 | SOAT1 or SOAT2 | -
HMR_3693 | cholesterol-ester-palmn + H2O => cholesterol + palmitolate | endoplasmic reticulum | 3.1.1.13 | LIPA or CEL | -
Acyl Coenzyme A:Cholesterol O-Acyltransferase | cholesterol + heptadecanoyl-CoA => cholesterol-ester-hepta + CoA | endoplasmic reticulum | 2.3.1.26 | SOAT1 or SOAT2 | -
Steryl-Ester Acylhydrolase | cholesterol-ester-hepta + H2O => cholesterol + margaric acid | endoplasmic reticulum | 3.1.1.13 | LIPA or CEL | -
Acyl Coenzyme A:Cholesterol O-Acyltransferase | (10Z)-heptadecenoyl-CoA + cholesterol => cholesterol-ester-10-hepta + CoA | endoplasmic reticulum | 2.3.1.26 | SOAT1 or SOAT2 | -
Steryl-Ester Acylhydrolase | cholesterol-ester-10-hepta + H2O => (10Z)-heptadecenoic acid + cholesterol | endoplasmic reticulum | 3.1.1.13 | LIPA or CEL | -
Acyl Coenzyme A:Cholesterol O-Acyltransferase | 9-heptadecenoyl-CoA + cholesterol => cholesterol-ester-9-heptade + CoA | endoplasmic reticulum | 2.3.1.26 | SOAT1 or SOAT2 | -
Steryl-Ester Acylhydrolase | cholesterol-ester-9-heptade + H2O => 9-heptadecylenic acid + cholesterol | endoplasmic reticulum | 3.1.1.13 | LIPA or CEL | -
HMR_3638 | cholesterol + stearoyl-CoA => cholesterol-ester-stea + CoA | endoplasmic reticulum | 2.3.1.26 | SOAT1 or SOAT2 | -
HMR_3697 | cholesterol-ester-stea + H2O => cholesterol + stearate | endoplasmic reticulum | 3.1.1.13 | LIPA or CEL | -
Acyl Coenzyme A:Cholesterol O-Acyltransferase | (13Z)-octadecenoyl-CoA + cholesterol => cholesterol-ester-13-octade + CoA | endoplasmic reticulum | 2.3.1.26 | SOAT1 or SOAT2 | -
Steryl-Ester Acylhydrolase | cholesterol-ester-13-octade + H2O => (13Z)-octadecenoic acid + cholesterol | endoplasmic reticulum | 3.1.1.13 | LIPA or CEL | -
Acyl Coenzyme A:Cholesterol O-Acyltransferase | cholesterol + cis-vaccenoyl-CoA => cholesterol-ester-cis-vac + CoA | endoplasmic reticulum | 2.3.1.26 | SOAT1 or SOAT2 | -
Steryl-Ester Acylhydrolase | cholesterol-ester-cis-vac + H2O => cholesterol + cis-vaccenic acid | endoplasmic reticulum | 3.1.1.13 | LIPA or CEL | -
HMR_3641 | cholesterol + oleoyl-CoA => cholesterol-ester-ol + CoA | endoplasmic reticulum | 2.3.1.26 | SOAT1 or SOAT2 | -
HMR_3700 | cholesterol-ester-ol + H2O => cholesterol + oleate | endoplasmic reticulum | 3.1.1.13 | LIPA or CEL | -
Acyl Coenzyme A:Cholesterol O-Acyltransferase | (9E)-octadecenoyl-CoA + cholesterol => cholesterol-ester-9-octa + CoA | endoplasmic reticulum | 2.3.1.26 | SOAT1 or SOAT2 | -
Steryl-Ester Acylhydrolase | cholesterol-ester-9-octa + H2O => cholesterol + elaidate | endoplasmic reticulum | 3.1.1.13 | LIPA or CEL | -
HMR_3643 | (7Z)-octadecenoyl-CoA + cholesterol => cholesterol-ester-7-octade + CoA | endoplasmic reticulum | 2.3.1.26 | SOAT1 or SOAT2 | -
HMR_3702 | cholesterol-ester-7-octade + H2O => (7Z)-octadecenoic acid + cholesterol | endoplasmic reticulum | 3.1.1.13 | LIPA or CEL | -
Acyl Coenzyme A:Cholesterol O-Acyltransferase | (6Z,9Z)-octadecadienoyl-CoA + cholesterol => cholesterol-ester-6,9-octa + CoA | endoplasmic reticulum | 2.3.1.26 | SOAT1 or SOAT2 | -
Steryl-Ester Acylhydrolase | cholesterol-ester-6,9-octa + H2O => (6Z,9Z)-octadecadienoic acid + cholesterol | endoplasmic reticulum | 3.1.1.13 | LIPA or CEL | -
Acyl Coenzyme A:Cholesterol O-Acyltransferase | cholesterol + nonadecanoyl-CoA => cholesterol-ester-nanode + CoA | endoplasmic reticulum | 2.3.1.26 | SOAT1 or SOAT2 | -
Steryl-Ester Acylhydrolase | cholesterol-ester-nanode + H2O => cholesterol + nonadecylic acid | endoplasmic reticulum | 3.1.1.13 | LIPA or CEL | -
Acyl Coenzyme A:Cholesterol O-Acyltransferase | cholesterol + eicosanoyl-CoA => cholesterol-ester-eico + CoA | endoplasmic reticulum | 2.3.1.26 | SOAT1 or SOAT2 | -
Steryl-Ester Acylhydrolase | cholesterol-ester-eico + H2O => cholesterol + eicosanoate | endoplasmic reticulum | 3.1.1.13 | LIPA or CEL | -
Acyl Coenzyme A:Cholesterol O-Acyltransferase | (13Z)-eicosenoyl-CoA + cholesterol => cholesterol-ester-13-eicose + CoA | endoplasmic reticulum | 2.3.1.26 | SOAT1 or SOAT2 | -
Steryl-Ester Acylhydrolase | cholesterol-ester-13-eicose + H2O => (13Z)-eicosenoic acid + cholesterol | endoplasmic reticulum | 3.1.1.13 | LIPA or CEL | -
Acyl Coenzyme A:Cholesterol O-Acyltransferase | (11Z)-eicosenoyl-CoA + cholesterol => cholesterol-ester-11-eico + CoA | endoplasmic reticulum | 2.3.1.26 | SOAT1 or SOAT2 | -
Steryl-Ester Acylhydrolase | cholesterol-ester-11-eico + H2O => cholesterol + cis-gondoic acid | endoplasmic reticulum | 3.1.1.13 | LIPA or CEL | -
Acyl Coenzyme A:Cholesterol O-Acyltransferase | 9-eicosenoyl-CoA + cholesterol => cholesterol-ester-9-eicose + CoA | endoplasmic reticulum | 2.3.1.26 | SOAT1 or SOAT2 | -
Steryl-Ester Acylhydrolase | cholesterol-ester-9-eicose + H2O => 9-eicosenoic acid + cholesterol | endoplasmic reticulum | 3.1.1.13 | LIPA or CEL | -
Acyl Coenzyme A:Cholesterol O-Acyltransferase | (8Z,11Z)-eicosadienoyl-CoA + cholesterol => cholesterol-ester-8,11-eico + CoA | endoplasmic reticulum | 2.3.1.26 | SOAT1 or SOAT2 | -
Steryl-Ester Acylhydrolase | cholesterol-ester-8,11-eico + H2O => 8,11-eicosadienoic acid + cholesterol | endoplasmic reticulum | 3.1.1.13 | LIPA or CEL | -
Acyl Coenzyme A:Cholesterol O-Acyltransferase | (5Z,8Z,11Z)-eicosatrienoyl-CoA + cholesterol => cholesterol-ester-5,8,11-eico + CoA | endoplasmic reticulum | 2.3.1.26 | SOAT1 or SOAT2 | -
Steryl-Ester Acylhydrolase | cholesterol-ester-5,8,11-eico + H2O => cholesterol + mead acid | endoplasmic reticulum | 3.1.1.13 | LIPA or CEL | -
Acyl Coenzyme A:Cholesterol O-Acyltransferase | cholesterol + heneicosanoyl-CoA => cholesterol-ester-heneico + CoA | endoplasmic reticulum | 2.3.1.26 | SOAT1 or SOAT2 | -
Steryl-Ester Acylhydrolase | cholesterol-ester-heneico + H2O => cholesterol + henicosanoic acid | endoplasmic reticulum | 3.1.1.13 | LIPA or CEL | -
Acyl Coenzyme A:Cholesterol O-Acyltransferase | cholesterol + docosanoyl-CoA => cholesterol-ester-docosa + CoA | endoplasmic reticulum | 2.3.1.26 | SOAT1 or SOAT2 | -
Steryl-Ester Acylhydrolase | cholesterol-ester-docosa + H2O => behenic acid + cholesterol | endoplasmic reticulum | 3.1.1.13 | LIPA or CEL | -
Acyl Coenzyme A:Cholesterol O-Acyltransferase | (13Z)-docosenoyl-CoA + cholesterol => cholesterol-ester-13-docose + CoA | endoplasmic reticulum | 2.3.1.26 | SOAT1 or SOAT2 | -
Steryl-Ester Acylhydrolase | cholesterol-ester-13-docose + H2O => cholesterol + cis-erucic acid | endoplasmic reticulum | 3.1.1.13 | LIPA or CEL | -
Acyl Coenzyme A:Cholesterol O-Acyltransferase | (11Z)-docosenoyl-CoA + cholesterol => cholesterol-ester-11-docose + CoA | endoplasmic reticulum | 2.3.1.26 | SOAT1 or SOAT2 | -
Steryl-Ester Acylhydrolase | cholesterol-ester-11-docose + H2O => cholesterol + cis-cetoleic acid | endoplasmic reticulum | 3.1.1.13 | LIPA or CEL | -
Acyl Coenzyme A:Cholesterol O-Acyltransferase | cholesterol + tricosanoyl-CoA => cholesterol-ester-trico + CoA | endoplasmic reticulum | 2.3.1.26 | SOAT1 or SOAT2 | -
Steryl-Ester Acylhydrolase | cholesterol-ester-trico + H2O => cholesterol + tricosanoic acid | endoplasmic reticulum | 3.1.1.13 | LIPA or CEL | -
Acyl Coenzyme A:Cholesterol O-Acyltransferase | cholesterol + tetracosanoyl-CoA => cholesterol-ester-tetraco + CoA | endoplasmic reticulum | 2.3.1.26 | SOAT1 or SOAT2 | -
Steryl-Ester Acylhydrolase | cholesterol-ester-tetraco + H2O => cholesterol + lignocerate | endoplasmic reticulum | 3.1.1.13 | LIPA or CEL | -
Acyl Coenzyme A:Cholesterol O-Acyltransferase | (15Z)-tetracosenoyl-CoA + cholesterol => cholesterol-ester-15-tetra + CoA | endoplasmic reticulum | 2.3.1.26 | SOAT1 or SOAT2 | -
Steryl-Ester Acylhydrolase | cholesterol-ester-15-tetra + H2O => cholesterol + nervonic acid | endoplasmic reticulum | 3.1.1.13 | LIPA or CEL | -
Acyl Coenzyme A:Cholesterol O-Acyltransferase | cholesterol + hexacosanoyl-CoA => cholesterol-ester-hexacosa + CoA | endoplasmic reticulum | 2.3.1.26 | SOAT1 or SOAT2 | -
Steryl-Ester Acylhydrolase | cholesterol-ester-hexacosa + H2O => cerotic acid + cholesterol | endoplasmic reticulum | 3.1.1.13 | LIPA or CEL | -
Acyl Coenzyme A:Cholesterol O-Acyltransferase | cholesterol + hexacosenoyl-CoA => cholesterol-ester-hexecose + CoA | endoplasmic reticulum | 2.3.1.26 | SOAT1 or SOAT2 | -
Steryl-Ester Acylhydrolase | cholesterol-ester-hexecose + H2O => cholesterol + ximenic acid | endoplasmic reticulum | 3.1.1.13 | LIPA or CEL | -
HMR_3661 | cholesterol + linolenoyl-CoA => cholesterol-ester-linolen + CoA | endoplasmic reticulum | 2.3.1.26 | SOAT1 or SOAT2 | -
HMR_3720 | cholesterol-ester-linolen + H2O => cholesterol + linolenate | endoplasmic reticulum | 3.1.1.13 | LIPA or CEL | -
Acyl Coenzyme A:Cholesterol O-Acyltransferase | (6Z,9Z,12Z,15Z)-octadecatetraenoyl-CoA + cholesterol => cholesterol-ester-6,9,12,15-octa + CoA | endoplasmic reticulum | 2.3.1.26 | SOAT1 or SOAT2 | -
Steryl-Ester Acylhydrolase | cholesterol-ester-6,9,12,15-octa + H2O => cholesterol + stearidonic acid | endoplasmic reticulum | 3.1.1.13 | LIPA or CEL | -
Acyl Coenzyme A:Cholesterol O-Acyltransferase | (8Z,11Z,14Z,17Z)-eicosatetraenoyl-CoA + cholesterol => cholesterol-ester-8,11,14,17-eico + CoA | endoplasmic reticulum | 2.3.1.26 | SOAT1 or SOAT2 | -
Steryl-Ester Acylhydrolase | cholesterol-ester-8,11,14,17-eico + H2O => cholesterol + omega-3-arachidonic acid | endoplasmic reticulum | 3.1.1.13 | LIPA or CEL | -
Acyl Coenzyme A:Cholesterol O-Acyltransferase | (5Z,8Z,11Z,14Z,17Z)-eicosapentaenoyl-CoA + cholesterol => cholesterol-ester-5,8,11,14,17-eico + CoA | endoplasmic reticulum | 2.3.1.26 | SOAT1 or SOAT2 | -
Steryl-Ester Acylhydrolase | cholesterol-ester-5,8,11,14,17-eico + H2O => cholesterol + EPA | endoplasmic reticulum | 3.1.1.13 | LIPA or CEL | -
Acyl Coenzyme A:Cholesterol O-Acyltransferase | (7Z,10Z,13Z,16Z,19Z)-docosapentaenoyl-CoA + cholesterol => cholesterol-ester-7,10,13,16,19-docosa + CoA | endoplasmic reticulum | 2.3.1.26 | SOAT1 or SOAT2 | -
Steryl-Ester Acylhydrolase | cholesterol-ester-7,10,13,16,19-docosa + H2O => cholesterol + DPA | endoplasmic reticulum | 3.1.1.13 | LIPA or CEL | -
Acyl Coenzyme A:Cholesterol O-Acyltransferase | (9Z,12Z,15Z,18Z,21Z)-tetracosapentaenoyl-CoA + cholesterol => cholesterol-ester-9,12,15,18,21-tetra + CoA | endoplasmic reticulum | 2.3.1.26 | SOAT1 or SOAT2 | -
Steryl-Ester Acylhydrolase | cholesterol-ester-9,12,15,18,21-tetra + H2O => (9Z,12Z,15Z,18Z,21Z)-TPA + cholesterol | endoplasmic reticulum | 3.1.1.13 | LIPA or CEL | -
Acyl Coenzyme A:Cholesterol O-Acyltransferase | (6Z,9Z,12Z,15Z,18Z,21Z)-tetracosahexaenoyl-CoA + cholesterol => cholesterol-ester-6,9,12,15,18,21-tetra + CoA | endoplasmic reticulum | 2.3.1.26 | SOAT1 or SOAT2 | -
Steryl-Ester Acylhydrolase | cholesterol-ester-6,9,12,15,18,21-tetra + H2O => (6Z,9Z,12Z,15Z,18Z,21Z)-THA + cholesterol | endoplasmic reticulum | 3.1.1.13 | LIPA or CEL | -
Acyl Coenzyme A:Cholesterol O-Acyltransferase | (4Z,7Z,10Z,13Z,16Z,19Z)-docosahexaenoyl-CoA + cholesterol => cholesterol-ester-4,7,10,13,16,19-doco + CoA | endoplasmic reticulum | 2.3.1.26 | SOAT1 or SOAT2 | -
Steryl-Ester Acylhydrolase | cholesterol-ester-4,7,10,13,16,19-doco + H2O => cholesterol + DHA | endoplasmic reticulum | 3.1.1.13 | LIPA or CEL | -
Acyl Coenzyme A:Cholesterol O-Acyltransferase | (11Z,14Z,17Z)-eicosatrienoyl-CoA + cholesterol => cholesterol-ester-11,14,17-eico + CoA | endoplasmic reticulum | 2.3.1.26 | SOAT1 or SOAT2 | -
Steryl-Ester Acylhydrolase | cholesterol-ester-11,14,17-eico + H2O => (11Z,14Z,17Z)-eicosatrienoic acid + cholesterol | endoplasmic reticulum | 3.1.1.13 | LIPA or CEL | -
Acyl Coenzyme A:Cholesterol O-Acyltransferase | 13,16,19-docosatrienoyl-CoA + cholesterol => cholesterol-ester-13,16,19-doco + CoA | endoplasmic reticulum | 2.3.1.26 | SOAT1 or SOAT2 | -
Steryl-Ester Acylhydrolase | cholesterol-ester-13,16,19-doco + H2O => 13,16,19-docosatrienoic acid + cholesterol | endoplasmic reticulum | 3.1.1.13 | LIPA or CEL | -
HMR_3671 | 10,13,16,19-docosatetraenoyl-CoA + cholesterol => cholesterol-ester-10,13,16,19-docosa + CoA | endoplasmic reticulum | 2.3.1.26 | SOAT1 or SOAT2 | -
HMR_3672 | 12,15,18,21-tetracosatetraenoyl-CoA + cholesterol => cholesterol-ester-12,15,18,21-tetracosa + CoA | endoplasmic reticulum | 2.3.1.26 | SOAT1 or SOAT2 | -
HMR_3731 | cholesterol-ester-12,15,18,21-tetracosa + H2O => 12,15,18,21-tetracosatetraenoic acid + cholesterol | endoplasmic reticulum | 3.1.1.13 | LIPA or CEL | -
HMR_3673 | cholesterol + linoleoyl-CoA => cholesterol-ester-lin + CoA | endoplasmic reticulum | 2.3.1.26 | SOAT1 or SOAT2 | -
HMR_3732 | cholesterol-ester-lin + H2O => cholesterol + linoleate | endoplasmic reticulum | 3.1.1.13 | LIPA or CEL | -
HMR_3674 | cholesterol + gamma-linolenoyl-CoA => cholesterol-ester-gamma-lin + CoA | endoplasmic reticulum | 2.3.1.26 | SOAT1 or SOAT2 | -
HMR_3733 | cholesterol-ester-gamma-lin + H2O => cholesterol + gamma-linolenate | endoplasmic reticulum | 3.1.1.13 | LIPA or CEL | -
Acyl Coenzyme A:Cholesterol O-Acyltransferase | cholesterol + dihomo-gamma-linolenoyl-CoA => cholesterol-ester-dihomo-gamma + CoA | endoplasmic reticulum | 2.3.1.26 | SOAT1 or SOAT2 | -
Steryl-Ester Acylhydrolase | cholesterol-ester-dihomo-gamma + H2O => cholesterol + dihomo-gamma-linolenate | endoplasmic reticulum | 3.1.1.13 | LIPA or CEL | -
HMR_3676 | arachidonyl-CoA + cholesterol => cholesterol-ester-arach + CoA | endoplasmic reticulum | 2.3.1.26 | SOAT1 or SOAT2 | -
HMR_3735 | cholesterol-ester-arach + H2O => arachidonate + cholesterol | endoplasmic reticulum | 3.1.1.13 | LIPA or CEL | -
Acyl Coenzyme A:Cholesterol O-Acyltransferase | (7Z,10Z,13Z,16Z)-docosatetraenoyl-CoA + cholesterol => cholesterol-ester-7,10,13,16-docosa + CoA | endoplasmic reticulum | 2.3.1.26 | SOAT1 or SOAT2 | -
Steryl-Ester Acylhydrolase | cholesterol-ester-7,10,13,16-docosa + H2O => adrenic acid + cholesterol | endoplasmic reticulum | 3.1.1.13 | LIPA or CEL | -
Acyl Coenzyme A:Cholesterol O-Acyltransferase | (9Z,12Z,15Z,18Z)-tetracosatetraenoyl-CoA + cholesterol => cholesterol-ester-9,12,15,18-tetraco + CoA | endoplasmic reticulum | 2.3.1.26 | SOAT1 or SOAT2 | -
Steryl-Ester Acylhydrolase | cholesterol-ester-9,12,15,18-tetraco + H2O => (9Z,12Z,15Z,18Z)-TTA + cholesterol | endoplasmic reticulum | 3.1.1.13 | LIPA or CEL | -
Acyl Coenzyme A:Cholesterol O-Acyltransferase | (6Z,9Z,12Z,15Z,18Z)-tetracosapentaenoyl-CoA + cholesterol => cholesterol-ester-6,9,12,15,18-tetraco + CoA | endoplasmic reticulum | 2.3.1.26 | SOAT1 or SOAT2 | -
Steryl-Ester Acylhydrolase | cholesterol-ester-6,9,12,15,18-tetraco + H2O => (6Z,9Z,12Z,15Z,18Z)-TPA + cholesterol | endoplasmic reticulum | 3.1.1.13 | LIPA or CEL | -
Acyl Coenzyme A:Cholesterol O-Acyltransferase | (4Z,7Z,10Z,13Z,16Z)-docosapentaenoyl-CoA + cholesterol => cholesterol-ester-4,7,10,13,16-docosa + CoA | endoplasmic reticulum | 2.3.1.26 | SOAT1 or SOAT2 | -
Steryl-Ester Acylhydrolase | cholesterol-ester-4,7,10,13,16-docosa + H2O => (4Z,7Z,10Z,13Z,16Z)-DPA + cholesterol | endoplasmic reticulum | 3.1.1.13 | LIPA or CEL | -
Acyl Coenzyme A:Cholesterol O-Acyltransferase | (11Z,14Z)-eicosadienoyl-CoA + cholesterol => cholesterol-ester-11,14-eicosa + CoA | endoplasmic reticulum | 2.3.1.26 | SOAT1 or SOAT2 | -
Steryl-Ester Acylhydrolase | cholesterol-ester-11,14-eicosa + H2O => (11Z,14Z)-eicosadienoic acid + cholesterol | endoplasmic reticulum | 3.1.1.13 | LIPA or CEL | -
Acyl Coenzyme A:Cholesterol O-Acyltransferase | (13Z,16Z)-docosadienoyl-CoA + cholesterol => cholesterol-ester-13,16-docosa + CoA | endoplasmic reticulum | 2.3.1.26 | SOAT1 or SOAT2 | -
Steryl-Ester Acylhydrolase | cholesterol-ester-13,16-docosa + H2O => (13Z,16Z)-docosadienoic acid + cholesterol | endoplasmic reticulum | 3.1.1.13 | LIPA or CEL | -
HMR_3683 | 10,13,16-docosatrienoyl-CoA + cholesterol => cholesterol-ester-10,13,16-docosa + CoA | endoplasmic reticulum | 2.3.1.26 | SOAT1 or SOAT2 | -
HMR_3742 | cholesterol-ester-10,13,16-docosa + H2O => 10,13,16-docosatriynoic acid + cholesterol | endoplasmic reticulum | 3.1.1.13 | LIPA or CEL | -
HMR_3539 | cholesterol-ester-tridec + H2O => cholesterol + tridecylic acid | lysosome | 3.1.1.13 | LIPA or CEL | -
HMR_3544 | cholesterol-ester-penta + H2O => cholesterol + pentadecylic acid | lysosome | 3.1.1.13 | LIPA or CEL | -
HMR_3545 | cholesterol-ester-palm + H2O => cholesterol + palmitate | lysosome | 3.1.1.13 | LIPA or CEL | -
HMR_3547 | cholesterol-ester-palmn + H2O => cholesterol + palmitolate | lysosome | 3.1.1.13 | LIPA or CEL | -
HMR_3551 | cholesterol-ester-stea + H2O => cholesterol + stearate | lysosome | 3.1.1.13 | LIPA or CEL | -
HMR_3552 | cholesterol-ester-ol + H2O => cholesterol + oleate | lysosome | 3.1.1.13 | LIPA or CEL | -
HMR_3558 | cholesterol-ester-nanode + H2O => cholesterol + nonadecylic acid | lysosome | 3.1.1.13 | LIPA or CEL | -
HMR_3569 | cholesterol-ester-trico + H2O => cholesterol + tricosanoic acid | lysosome | 3.1.1.13 | LIPA or CEL | -
HMR_3570 | cholesterol-ester-tetraco + H2O => cholesterol + lignocerate | lysosome | 3.1.1.13 | LIPA or CEL | -

Subsystem: Formation and hydrolysis of cholesterol esters